D-Glutamine and D-glutamate metabolism in Campylobacter jejuni subsp. jejuni serotype O:2 (strain NCTC 11168)
Subsystem of Path2Models BMID000000141689, a genome-scale metabolic model of Campylobacter jejuni subsp. jejuni serotype O:2 (strain NCTC 11168). It holds 6 reactions and 7 genes.
The model assigns no subsystems; reactions are grouped by the KEGG pathway of their KEGG reaction, so a group may be only a fragment of its pathway. Arrows are two-way because the pipeline did not curate directions.

- H(+) + ADP + phosphate + UDP-N-acetylmuramoyl-L-alanyl-D-glutamate(4-) <-> UDP-N-acetylmuramoyl-L-alaninate(3-) + ATP + D-glutamate in the intracellular. UDP-N-acetylmuramoyl-L-alanine:D-glutamate ligase(ADP-forming) (EC 6.3.2.9), encoded by murD [Cj0432c]. KEGG R02783.
- L-glutamate <-> D-glutamate in the intracellular. glutamate racemase (EC 5.1.1.3), encoded by murI [Cj1652c]. KEGG R00260.
- H(+) + UDP-N-acetylmuramoyl-L-alaninate(3-) + ADP + phosphate <-> ATP + L-alanine zwitterion + UDP-N-acetyl-alpha-D-muramate in the intracellular. UDP-N-acetylmuramate:L-alanine ligase (ADP-forming) (EC 6.3.2.8), encoded by murC [Cj1054c]. KEGG R03193.
- H2O + L-glutamine zwitterion <-> NH4(+) + L-glutamate in the intracellular. L-Glutamine amidohydrolase (EC 1.4.1.13, 1.4.7.1, 3.5.1.2, 3.5.1.38, 4.3.3.6, 6.3.5.4, 6.3.5.5), encoded by glnA [Cj0699c]. KEGG R00256.
- H2O + NAD(+) + L-glutamate <-> H(+) + NADH(2-) + NH4(+) + 2-oxoglutarate in the intracellular. L-glutamate:NAD+ oxidoreductase (deaminating) (EC 1.4.1.2, 1.4.1.3, 1.4.1.4), encoded by gltB [Cj0007] or gltD [Cj0009] or aspB [Cj0762c]. KEGG R00243.
- H2O + NADP(+) + L-glutamate <-> H(+) + NH4(+) + 2-oxoglutarate + NADPH in the intracellular. L-Glutamate:NADP+ oxidoreductase (deaminating) (EC 1.4.1.13, 1.4.1.2, 1.4.1.3, 1.4.1.4), encoded by gltB [Cj0007] or gltD [Cj0009] or aspB [Cj0762c]. KEGG R00248.

Genes: murC, murD, murI, glnA, gltB, gltD, aspB